formaldehyde oxidation I in an organism or community that the file does not name
Subsystem of SRR22360824_bin.10 (ParkinsonLab/Chicken_microbiome), a genome-scale metabolic model of an organism or community that the file does not name. It holds 4 reactions and 2 genes.

reaction | equation | compartment | EC | gene rule | PMID
D-glucose-6-phosphate aldose-ketose-isomerase | D-glucose-6-phosphate <=> D-fructose-6-phosphate | cytosol | 5.3.1.9 | k141_121816_700_1851 or k141_87192_3054_4376 | -
beta-D-Glucose 6-phosphate ketol-isomerase | beta-D-Glucose 6-phosphate <=> D-fructose-6-phosphate | cytosol | 5.3.1.9 | k141_121816_700_1851 or k141_87192_3054_4376 | -
alpha-D-Glucose 6-phosphate ketol-isomerase | D-glucose-6-phosphate <=> beta-D-Glucose 6-phosphate | cytosol | 5.3.1.9 | k141_121816_700_1851 or k141_87192_3054_4376 | -
alpha-D-Glucose 6-phosphate ketol-isomerase | 6-O-phosphonato-alpha-D-glucopyranose <=> 6-O-phosphonato-beta-D-fructofuranose | cytosol | 5.3.1.9 | k141_121816_700_1851 or k141_87192_3054_4376 | -